A KEGG organism pathway
Organism: Brucella canis RM6/66 (Prokaryotes > Bacteria > Alphaproteobacteria > Brucella) (part 1 of 2)
Derived from the reference map by orthology, which does not show that the pathway is active here.

Reaction sequence 1:
Step 1: Pyruvate <=> (S)-2-Acetolactate. (S)-2-Acetolactate + CO2 <=> 2 Pyruvate (R00226, EC 2.2.1.6). Catalysed by acetolactate synthase I/II/III large subunit: ilvB (DK60_1422), DK60_2635; acetolactate synthase I/III small subunit: ilvN (DK60_1421).
Step 2: (S)-2-Acetolactate <=> 3-Hydroxy-3-methyl-2-oxobutanoic acid (R05071, EC 1.1.1.86). Catalysed by ketol-acid reductoisomerase: ilvC (DK60_1415).
Step 3: 3-Hydroxy-3-methyl-2-oxobutanoic acid <=> (R)-2,3-Dihydroxy-3-methylbutanoate. (R)-2,3-Dihydroxy-3-methylbutanoate + NADP+ <=> 3-Hydroxy-3-methyl-2-oxobutanoic acid + NADPH + H+ (R04440, EC 1.1.1.86). Catalysed by ketol-acid reductoisomerase: ilvC.
* Alternative to steps 2-3: (S)-2-Acetolactate => (R)-2,3-Dihydroxy-3-methylbutanoate. (R)-2,3-Dihydroxy-3-methylbutanoate + NADP+ <=> (S)-2-Acetolactate + NADPH + H+ (R04439, EC 1.1.1.86). Catalysed by ketol-acid reductoisomerase: ilvC.
Step 4: (R)-2,3-Dihydroxy-3-methylbutanoate <=> 3-Methyl-2-oxobutanoic acid. (R)-2,3-Dihydroxy-3-methylbutanoate <=> 3-Methyl-2-oxobutanoic acid + H2O (R04441, EC 4.2.1.9). Catalysed by dihydroxy-acid dehydratase: ilvD (DK60_207).
Step 5: 3-Methyl-2-oxobutanoic acid <=> L-Valine. L-Valine + 2-Oxoglutarate <=> 3-Methyl-2-oxobutanoic acid + L-Glutamate (R01214, EC 2.6.1.42). Catalysed by branched-chain amino acid aminotransferase: DK60_2372.
Step 6: New starting compound: 2-Oxobutanoate <=> (S)-2-Aceto-2-hydroxybutanoate. Pyruvate + 2-Oxobutanoate <=> (S)-2-Aceto-2-hydroxybutanoate + CO2 (R08648, EC 2.2.1.6). Catalysed by acetolactate synthase I/II/III large subunit: ilvB, DK60_2635; acetolactate synthase I/III small subunit: ilvN.
Step 7: (S)-2-Aceto-2-hydroxybutanoate <=> (R)-3-Hydroxy-3-methyl-2-oxopentanoate (R05069, EC 1.1.1.86). Catalysed by ketol-acid reductoisomerase: ilvC.
Step 8: (R)-3-Hydroxy-3-methyl-2-oxopentanoate <=> (R)-2,3-Dihydroxy-3-methylpentanoate. (R)-2,3-Dihydroxy-3-methylpentanoate + NADP+ <=> (R)-3-Hydroxy-3-methyl-2-oxopentanoate + NADPH + H+ (R05068, EC 1.1.1.86). Catalysed by ketol-acid reductoisomerase: ilvC.
Step 9: (R)-2,3-Dihydroxy-3-methylpentanoate <=> (S)-3-Methyl-2-oxopentanoic acid. (R)-2,3-Dihydroxy-3-methylpentanoate <=> (S)-3-Methyl-2-oxopentanoic acid + H2O (R05070, EC 4.2.1.9). Catalysed by dihydroxy-acid dehydratase: ilvD.
Step 10: (S)-3-Methyl-2-oxopentanoic acid <=> L-Isoleucine. L-Isoleucine + 2-Oxoglutarate <=> (S)-3-Methyl-2-oxopentanoic acid + L-Glutamate (R02199, EC 2.6.1.42). Catalysed by branched-chain amino acid aminotransferase: DK60_2372.

Reaction sequence 2:
Step 1: 5-Phospho-alpha-D-ribose 1-diphosphate <=> 1-(5-Phospho-D-ribosyl)-ATP. 1-(5-Phospho-D-ribosyl)-ATP + Diphosphate <=> ATP + 5-Phospho-alpha-D-ribose 1-diphosphate (R01071, EC 2.4.2.17). Catalysed by ATP phosphoribosyltransferase: hisG (DK60_3063); ATP phosphoribosyltransferase regulatory subunit: DK60_3062.
Step 2: 1-(5-Phospho-D-ribosyl)-ATP <=> Phosphoribosyl-AMP. 1-(5-Phospho-D-ribosyl)-ATP + H2O <=> Phosphoribosyl-AMP + Diphosphate (R04035, EC 3.6.1.31). Catalysed by phosphoribosyl-ATP pyrophosphohydrolase: hisE (DK60_21).
Step 3: Phosphoribosyl-AMP <=> 5-(5-Phospho-D-ribosylaminoformimino)-1-(5-phosphoribosyl)-imidazole-4-carboxamide. Phosphoribosyl-AMP + H2O <=> 5-(5-Phospho-D-ribosylaminoformimino)-1-(5-phosphoribosyl)-imidazole-4-carboxamide (R04037, EC 3.5.4.19). Catalysed by phosphoribosyl-AMP cyclohydrolase: DK60_1127.
Step 4: 5-(5-Phospho-D-ribosylaminoformimino)-1-(5-phosphoribosyl)-imidazole-4-carboxamide <=> N-(5'-Phospho-D-1'-ribulosylformimino)-5-amino-1-(5''-phospho-D-ribosyl)-4-imidazolecarboxamide (R04640, EC 5.3.1.16). Catalysed by phosphoribosylformimino-5-aminoimidazole carboxamide ribotide isomerase: hisA (DK60_19).
Step 5: N-(5'-Phospho-D-1'-ribulosylformimino)-5-amino-1-(5''-phospho-D-ribosyl)-4-imidazolecarboxamide <=> D-erythro-1-(Imidazol-4-yl)glycerol 3-phosphate. N-(5'-Phospho-D-1'-ribulosylformimino)-5-amino-1-(5''-phospho-D-ribosyl)-4-imidazolecarboxamide + L-Glutamine <=> D-erythro-1-(Imidazol-4-yl)glycerol 3-phosphate + 1-(5'-Phosphoribosyl)-5-amino-4-imidazolecarboxamide + L-Glutamate (R04558, EC 4.3.2.10). Catalysed by imidazole glycerol-phosphate synthase subunit HisF: hisF (DK60_20); imidazole glycerol-phosphate synthase subunit HisH: hisH (DK60_18).
Step 6: D-erythro-1-(Imidazol-4-yl)glycerol 3-phosphate <=> 3-(Imidazol-4-yl)-2-oxopropyl phosphate. D-erythro-1-(Imidazol-4-yl)glycerol 3-phosphate <=> 3-(Imidazol-4-yl)-2-oxopropyl phosphate + H2O (R03457, EC 4.2.1.19). Catalysed by imidazoleglycerol-phosphate dehydratase: DK60_16.
Step 7: 3-(Imidazol-4-yl)-2-oxopropyl phosphate <=> L-Histidinol phosphate. L-Histidinol phosphate + 2-Oxoglutarate <=> 3-(Imidazol-4-yl)-2-oxopropyl phosphate + L-Glutamate (R03243, EC 2.6.1.9). Catalysed by histidinol-phosphate aminotransferase: hisC (DK60_1964), DK60_710.
Step 8: L-Histidinol phosphate <=> L-Histidinol. L-Histidinol phosphate + H2O <=> L-Histidinol + Orthophosphate (R03013, EC 3.1.3.15). Catalysed by histidinol-phosphatase: hisN (DK60_2936).
Step 9: L-Histidinol <=> L-Histidinal. L-Histidinol + NAD+ <=> L-Histidinal + NADH + H+ (R03012, EC 1.1.1.23). Catalysed by histidinol dehydrogenase: hisD (DK60_352).
Step 10: L-Histidinal <=> L-Histidine. L-Histidinal + H2O + NAD+ <=> L-Histidine + NADH + H+ (R01163, EC 1.1.1.23). Catalysed by histidinol dehydrogenase: hisD.

Reaction sequence 3:
Step 1: Phosphoenolpyruvate + D-Erythrose 4-phosphate <=> 2-Dehydro-3-deoxy-D-arabino-heptonate 7-phosphate. Phosphoenolpyruvate + D-Erythrose 4-phosphate + H2O <=> 2-Dehydro-3-deoxy-D-arabino-heptonate 7-phosphate + Orthophosphate (R01826, EC 2.5.1.54). Catalysed by 3-deoxy-7-phosphoheptulonate synthase: DK60_1065.
Step 2: 2-Dehydro-3-deoxy-D-arabino-heptonate 7-phosphate <=> 3-Dehydroquinate. 2-Dehydro-3-deoxy-D-arabino-heptonate 7-phosphate <=> 3-Dehydroquinate + Orthophosphate (R03083, EC 4.2.3.4). Catalysed by 3-dehydroquinate synthase: aroB (DK60_2002).
Step 3: 3-Dehydroquinate <=> 3-Dehydroshikimate. 3-Dehydroquinate <=> 3-Dehydroshikimate + H2O (R03084, EC 4.2.1.10). Catalysed by 3-dehydroquinate dehydratase II: aroQ (DK60_965).
Step 4: 3-Dehydroshikimate <=> Shikimate. Shikimate + NADP+ <=> 3-Dehydroshikimate + NADPH + H+ (R02413, EC 1.1.1.25). Catalysed by shikimate dehydrogenase: aroE (DK60_3).
Step 5: Shikimate <=> Shikimate 3-phosphate. ATP + Shikimate <=> ADP + Shikimate 3-phosphate (R02412, EC 2.7.1.71). Catalysed by shikimate kinase: DK60_2003.
Step 6: Shikimate 3-phosphate <=> 5-O-(1-Carboxyvinyl)-3-phosphoshikimate. Phosphoenolpyruvate + Shikimate 3-phosphate <=> Orthophosphate + 5-O-(1-Carboxyvinyl)-3-phosphoshikimate (R03460, EC 2.5.1.19). Catalysed by 3-phosphoshikimate 1-carboxyvinyltransferase: aroA (DK60_136).
Step 7: 5-O-(1-Carboxyvinyl)-3-phosphoshikimate <=> Chorismate. 5-O-(1-Carboxyvinyl)-3-phosphoshikimate <=> Chorismate + Orthophosphate (R01714, EC 4.2.3.5). Catalysed by chorismate synthase: aroC (DK60_512).

Reaction sequence 4:
Step 1: Chorismate <=> Anthranilate. Chorismate + Ammonia <=> Anthranilate + Pyruvate + H2O (R00985, EC 4.1.3.27). Catalysed by anthranilate synthase: DK60_1584. Alternatively: Chorismate + L-Glutamine <=> Anthranilate + Pyruvate + L-Glutamate (R00986, EC 4.1.3.27). Catalysed by anthranilate synthase: DK60_1584.
Step 2: Anthranilate <=> N-(5-Phospho-D-ribosyl)anthranilate. N-(5-Phospho-D-ribosyl)anthranilate + Diphosphate <=> Anthranilate + 5-Phospho-alpha-D-ribose 1-diphosphate (R01073, EC 2.4.2.18). Catalysed by anthranilate phosphoribosyltransferase: trpD (DK60_1191).
Step 3: N-(5-Phospho-D-ribosyl)anthranilate <=> 1-(2-Carboxyphenylamino)-1-deoxy-D-ribulose 5-phosphate (R03509, EC 5.3.1.24). Catalysed by phosphoribosylanthranilate isomerase: DK60_42.
Step 4: 1-(2-Carboxyphenylamino)-1-deoxy-D-ribulose 5-phosphate <=> Indoleglycerol phosphate. 1-(2-Carboxyphenylamino)-1-deoxy-D-ribulose 5-phosphate <=> Indoleglycerol phosphate + CO2 + H2O (R03508, EC 4.1.1.48). Catalysed by indole-3-glycerol phosphate synthase: DK60_1192.
Step 5: Indoleglycerol phosphate <=> L-Tryptophan. L-Serine + Indoleglycerol phosphate <=> L-Tryptophan + D-Glyceraldehyde 3-phosphate + H2O (R02722, EC 4.2.1.20). Catalysed by tryptophan synthase alpha chain: trpA (DK60_39); tryptophan synthase beta chain: trpB (DK60_41).

Reaction sequence 5:
Step 1: Acetyl-CoA + Oxaloacetate <=> Citrate. Citrate + CoA <=> Acetyl-CoA + H2O + Oxaloacetate (R00351, EC 2.3.3.1). Catalysed by citrate synthase: gltA (DK60_1198).
Step 2: Citrate <=> cis-Aconitate. Citrate <=> cis-Aconitate + H2O (R01325, EC 4.2.1.3). Catalysed by aconitate hydratase A / 2-methylisocitrate dehydratase: acnA (DK60_201).
Step 3: cis-Aconitate <=> Isocitrate. Isocitrate <=> cis-Aconitate + H2O (R01900, EC 4.2.1.3). Catalysed by aconitate hydratase A / 2-methylisocitrate dehydratase: acnA.
Step 4: Isocitrate <=> Glyoxylate. Isocitrate <=> Succinate + Glyoxylate (R00479, EC 4.1.3.1). Catalysed by isocitrate/methylisocitrate lyase: aceA (DK60_1623).
Step 5: Acetyl-CoA + Glyoxylate <=> (S)-Malate. (S)-Malate + CoA <=> Acetyl-CoA + H2O + Glyoxylate (R00472, EC 2.3.3.9). Catalysed by malate synthase: glcB (DK60_1660).
Step 6: (S)-Malate <=> Oxaloacetate. (S)-Malate + NAD+ <=> Oxaloacetate + NADH + H+ (R00342, EC 1.1.1.37). Catalysed by malate dehydrogenase: mdh (DK60_1912).

Reaction sequence 6:
Step 1: L-Aspartate <=> 4-Phospho-L-aspartate. ATP + L-Aspartate <=> ADP + 4-Phospho-L-aspartate (R00480, EC 2.7.2.4). Catalysed by aspartate kinase: DK60_1861.
Step 2: 4-Phospho-L-aspartate <=> L-Aspartate 4-semialdehyde. L-Aspartate 4-semialdehyde + Orthophosphate + NADP+ <=> 4-Phospho-L-aspartate + NADPH + H+ (R02291, EC 1.2.1.11). Catalysed by aspartate-semialdehyde dehydrogenase: asd (DK60_2577).
Step 3: L-Aspartate 4-semialdehyde <=> L-Homoserine. L-Homoserine + NAD+ <=> L-Aspartate 4-semialdehyde + NADH + H+ (R01773, EC 1.1.1.3). Catalysed by homoserine dehydrogenase: DK60_1313. Alternatively: L-Homoserine + NADP+ <=> L-Aspartate 4-semialdehyde + NADPH + H+ (R01775, EC 1.1.1.3). Catalysed by homoserine dehydrogenase: DK60_1313.
Step 4: L-Homoserine <=> O-Phospho-L-homoserine. ATP + L-Homoserine <=> ADP + O-Phospho-L-homoserine (R01771, EC 2.7.1.39). Catalysed by homoserine kinase type II: thrB (DK60_560).
Step 5: O-Phospho-L-homoserine <=> L-Threonine. O-Phospho-L-homoserine + H2O <=> L-Threonine + Orthophosphate (R01466, EC 4.2.3.1). Catalysed by threonine synthase: thrC (DK60_568).

Reaction sequence 7:
Step 1: 3-Methyl-2-oxobutanoic acid + Acetyl-CoA <=> alpha-Isopropylmalate. alpha-Isopropylmalate + CoA <=> Acetyl-CoA + 3-Methyl-2-oxobutanoic acid + H2O (R01213, EC 2.3.3.13). Catalysed by 2-isopropylmalate synthase: leuA (DK60_1582), DK60_749.
Step 2: alpha-Isopropylmalate <=> (2R,3S)-3-Isopropylmalate. alpha-Isopropylmalate <=> 2-Isopropylmaleate + H2O (R03968, EC 4.2.1.33). Catalysed by 3-isopropylmalate/(R)-2-methylmalate dehydratase large subunit: leuC (DK60_1892); 3-isopropylmalate/(R)-2-methylmalate dehydratase small subunit: leuD (DK60_2573). Then: (2R,3S)-3-Isopropylmalate <=> 2-Isopropylmaleate + H2O (R04001, EC 4.2.1.33). Catalysed by 3-isopropylmalate/(R)-2-methylmalate dehydratase large subunit: leuC; 3-isopropylmalate/(R)-2-methylmalate dehydratase small subunit: leuD.
Step 3: (2R,3S)-3-Isopropylmalate => 4-Methyl-2-oxopentanoate. (2R,3S)-3-Isopropylmalate + NAD+ <=> (2S)-2-Isopropyl-3-oxosuccinate + NADH + H+ (R04426, EC 1.1.1.85). Catalysed by 3-isopropylmalate dehydrogenase: leuB (DK60_2580). Then: 4-Methyl-2-oxopentanoate + CO2 <=> (2S)-2-Isopropyl-3-oxosuccinate (R01652). Non-enzymatic.

Reaction sequence 8:
Step 1: L-Serine <=> O-Acetyl-L-serine. L-Serine + Acetyl-CoA <=> O-Acetyl-L-serine + CoA (R00586, EC 2.3.1.30). Catalysed by serine O-acetyltransferase: cysE (DK60_1304).
Step 2: O-Acetyl-L-serine + Hydrogen sulfide <=> L-Cysteine. O-Acetyl-L-serine + Hydrogen sulfide <=> L-Cysteine + Acetate (R00897, EC 2.5.1.47). Catalysed by cysteine synthase: DK60_1105, cysK (DK60_1945).

Reaction sequence 9 (genes listed for only part of it):
Step 1: L-Glutamate <=> L-Glutamyl-tRNA(Glu). tRNA(Glu) + L-Glutamate + ATP <=> L-Glutamyl-tRNA(Glu) + Diphosphate + AMP (R05578, EC 6.1.1.17). Catalysed by glutamyl-tRNA synthetase: gltX (DK60_1069), gltX (DK60_1197).
Step 2: L-Glutamyl-tRNA(Glu) <=> (S)-4-Amino-5-oxopentanoate. Reaction R04109. No gene is listed for this step.
Step 3: (S)-4-Amino-5-oxopentanoate <=> 5-Aminolevulinate. 5-Aminolevulinate <=> (S)-4-Amino-5-oxopentanoate (R02272, EC 5.4.3.8). Catalysed by glutamate-1-semialdehyde 2,1-aminomutase: DK60_2161, DK60_2789.
Step 4: 5-Aminolevulinate <=> Porphobilinogen. 2 5-Aminolevulinate <=> Porphobilinogen + 2 H2O (R00036, EC 4.2.1.24). Catalysed by porphobilinogen synthase: hemB (DK60_824).
Step 5: Porphobilinogen <=> Hydroxymethylbilane. 4 Porphobilinogen + H2O <=> Hydroxymethylbilane + 4 Ammonia (R00084, EC 2.5.1.61). Catalysed by hydroxymethylbilane synthase: hemC (DK60_1874).
Step 6: Hydroxymethylbilane <=> Uroporphyrinogen III. Hydroxymethylbilane <=> Uroporphyrinogen III + H2O (R03165, EC 4.2.1.75). Catalysed by uroporphyrinogen-III synthase: DK60_1873.
Step 7: Uroporphyrinogen III <=> Coproporphyrinogen III. Uroporphyrinogen III <=> Coproporphyrinogen III + 4 CO2 (R03197, EC 4.1.1.37). Catalysed by uroporphyrinogen decarboxylase: DK60_2042.
Step 8: Coproporphyrinogen III <=> Protoporphyrinogen IX. Coproporphyrinogen III + Oxygen <=> Protoporphyrinogen IX + 2 CO2 + 2 H2O (R03220, EC 1.3.3.3). Catalysed by coproporphyrinogen III oxidase: DK60_1566. Alternatively: Coproporphyrinogen III + 2 S-Adenosyl-L-methionine <=> Protoporphyrinogen IX + 2 CO2 + 2 L-Methionine + 2 5'-Deoxyadenosine (R06895, EC 1.3.98.3). Catalysed by oxygen-independent coproporphyrinogen III oxidase: hemN (DK60_2885), DK60_727.
Step 9: Protoporphyrinogen IX => Protoporphyrin. Protoporphyrinogen IX + 3 Acceptor <=> Protoporphyrin + 3 Reduced acceptor (R12605, EC 1.3.99.-). Catalysed by protoporphyrinogen IX oxidase: DK60_2041.
Step 10: Protoporphyrin <=> Heme. Protoporphyrin + Fe2+ <=> Heme + 2 H+ (R00310, EC 4.98.1.1). Catalysed by protoporphyrin/coproporphyrin ferrochelatase: hemH (DK60_2963).

Reaction sequence 10 (genes listed for only part of it):
Step 1: GTP <=> 2,5-Diamino-6-(5-phospho-D-ribosylamino)pyrimidin-4(3H)-one. GTP + 4 H2O <=> Formate + 2,5-Diamino-6-(5-phospho-D-ribosylamino)pyrimidin-4(3H)-one + 2 Orthophosphate (R00425, EC 3.5.4.25). Catalysed by 3,4-dihydroxy 2-butanone 4-phosphate synthase / GTP cyclohydrolase II: ribB (DK60_513).
Step 2: 2,5-Diamino-6-(5-phospho-D-ribosylamino)pyrimidin-4(3H)-one <=> 5-Amino-6-(5'-phosphoribosylamino)uracil. 2,5-Diamino-6-(5-phospho-D-ribosylamino)pyrimidin-4(3H)-one + H2O <=> 5-Amino-6-(5'-phosphoribosylamino)uracil + Ammonia (R03459, EC 3.5.4.26). Catalysed by diaminohydroxyphosphoribosylaminopyrimidine deaminase / 5-amino-6-(5-phosphoribosylamino)uracil reductase: ribD (DK60_831).
Step 3: 5-Amino-6-(5'-phosphoribosylamino)uracil <=> 5-Amino-6-(5'-phospho-D-ribitylamino)uracil. 5-Amino-6-(5'-phospho-D-ribitylamino)uracil + NADP+ <=> 5-Amino-6-(5'-phosphoribosylamino)uracil + NADPH + H+ (R03458, EC 1.1.1.193). Catalysed by diaminohydroxyphosphoribosylaminopyrimidine deaminase / 5-amino-6-(5-phosphoribosylamino)uracil reductase: ribD.
Step 4: 5-Amino-6-(5'-phospho-D-ribitylamino)uracil <=> 5-Amino-6-(1-D-ribitylamino)uracil. Reaction R07280. No gene is listed for this step.
Step 5: New starting compound: D-Ribulose 5-phosphate <=> L-3,4-Dihydroxybutan-2-one 4-phosphate. D-Ribulose 5-phosphate <=> L-3,4-Dihydroxybutan-2-one 4-phosphate + Formate (R07281, EC 4.1.99.12). Catalysed by 3,4-dihydroxy 2-butanone 4-phosphate synthase / GTP cyclohydrolase II: ribB.
Step 6: 5-Amino-6-(1-D-ribitylamino)uracil + L-3,4-Dihydroxybutan-2-one 4-phosphate <=> 6,7-Dimethyl-8-(D-ribityl)lumazine. 5-Amino-6-(1-D-ribitylamino)uracil + L-3,4-Dihydroxybutan-2-one 4-phosphate <=> 6,7-Dimethyl-8-(D-ribityl)lumazine + 2 H2O + Orthophosphate (R04457, EC 2.5.1.78). Catalysed by 6,7-dimethyl-8-ribityllumazine synthase: ribH2 (DK60_2396), ribH (DK60_833).
Step 7: 6,7-Dimethyl-8-(D-ribityl)lumazine <=> Riboflavin. 2 6,7-Dimethyl-8-(D-ribityl)lumazine <=> Riboflavin + 5-Amino-6-(1-D-ribitylamino)uracil (R00066, EC 2.5.1.9). Catalysed by riboflavin synthase: ribE (DK60_832).
Step 8: Riboflavin <=> FMN. ATP + Riboflavin <=> ADP + FMN (R00549, EC 2.7.1.26). Catalysed by riboflavin kinase / FMN adenylyltransferase: ribF (DK60_3072).
Step 9: FMN <=> FAD. ATP + FMN <=> Diphosphate + FAD (R00161, EC 2.7.7.2). Catalysed by riboflavin kinase / FMN adenylyltransferase: ribF.

Reaction sequence 11 (genes listed for only part of it):
Step 1: L-Aspartate <=> 4-Phospho-L-aspartate. Reaction R00480 (DK60_1861), as in step 1 of reaction sequence 6.
Step 2: 4-Phospho-L-aspartate <=> L-Aspartate 4-semialdehyde. Reaction R02291 (asd), as in step 2 of reaction sequence 6.
Step 3: L-Aspartate 4-semialdehyde <=> (2S,4S)-4-Hydroxy-2,3,4,5-tetrahydrodipicolinate. L-Aspartate 4-semialdehyde + Pyruvate <=> (2S,4S)-4-Hydroxy-2,3,4,5-tetrahydrodipicolinate + H2O (R10147, EC 4.3.3.7). Catalysed by 4-hydroxy-tetrahydrodipicolinate synthase: DK60_2133, dapA (DK60_718).
Step 4: (2S,4S)-4-Hydroxy-2,3,4,5-tetrahydrodipicolinate <=> 2,3,4,5-Tetrahydrodipicolinate. 2,3,4,5-Tetrahydrodipicolinate + NAD+ + H2O <=> (2S,4S)-4-Hydroxy-2,3,4,5-tetrahydrodipicolinate + NADH + H+ (R04198, EC 1.17.1.8). Catalysed by 4-hydroxy-tetrahydrodipicolinate reductase: dapB (DK60_2734). Alternatively: 2,3,4,5-Tetrahydrodipicolinate + NADP+ + H2O <=> (2S,4S)-4-Hydroxy-2,3,4,5-tetrahydrodipicolinate + NADPH + H+ (R04199, EC 1.17.1.8). Catalysed by 4-hydroxy-tetrahydrodipicolinate reductase: dapB.
Step 5: 2,3,4,5-Tetrahydrodipicolinate <=> LL-2,6-Diaminoheptanedioate. Reaction R07613. No gene is listed for this step.
Step 6: LL-2,6-Diaminoheptanedioate <=> meso-2,6-Diaminoheptanedioate (R02735, EC 5.1.1.7). Catalysed by diaminopimelate epimerase: dapF (DK60_1915).
Step 7: meso-2,6-Diaminoheptanedioate <=> L-Lysine. meso-2,6-Diaminoheptanedioate <=> L-Lysine + CO2 (R00451, EC 4.1.1.20). Catalysed by diaminopimelate decarboxylase: lysA (DK60_1960).

Reaction sequence 12 (genes listed for only part of it):
Step 1: D-Glyceraldehyde 3-phosphate + Pyruvate <=> 1-Deoxy-D-xylulose 5-phosphate. Pyruvate + D-Glyceraldehyde 3-phosphate <=> 1-Deoxy-D-xylulose 5-phosphate + CO2 (R05636, EC 2.2.1.7). Catalysed by 1-deoxy-D-xylulose-5-phosphate synthase: dxs (DK60_520).
Step 2: 1-Deoxy-D-xylulose 5-phosphate <=> 2-C-Methyl-D-erythritol 4-phosphate. Reaction R05688. No gene is listed for this step.
Step 3: 2-C-Methyl-D-erythritol 4-phosphate <=> 4-(Cytidine 5'-diphospho)-2-C-methyl-D-erythritol. 2-C-Methyl-D-erythritol 4-phosphate + CTP <=> 4-(Cytidine 5'-diphospho)-2-C-methyl-D-erythritol + Diphosphate (R05633, EC 2.7.7.60). Catalysed by 2-C-methyl-D-erythritol 4-phosphate cytidylyltransferase / 2-C-methyl-D-erythritol 2,4-cyclodiphosphate synthase: ispD (DK60_1173).
Step 4: 4-(Cytidine 5'-diphospho)-2-C-methyl-D-erythritol <=> 2-Phospho-4-(cytidine 5'-diphospho)-2-C-methyl-D-erythritol. 4-(Cytidine 5'-diphospho)-2-C-methyl-D-erythritol + ATP <=> 2-Phospho-4-(cytidine 5'-diphospho)-2-C-methyl-D-erythritol + ADP (R05634, EC 2.7.1.148). Catalysed by 4-diphosphocytidyl-2-C-methyl-D-erythritol kinase: ispE (DK60_480).
Step 5: 2-Phospho-4-(cytidine 5'-diphospho)-2-C-methyl-D-erythritol <=> 2-C-Methyl-D-erythritol 2,4-cyclodiphosphate. 2-Phospho-4-(cytidine 5'-diphospho)-2-C-methyl-D-erythritol <=> 2-C-Methyl-D-erythritol 2,4-cyclodiphosphate + CMP (R05637, EC 4.6.1.12). Catalysed by 2-C-methyl-D-erythritol 4-phosphate cytidylyltransferase / 2-C-methyl-D-erythritol 2,4-cyclodiphosphate synthase: ispD.
Step 6: 2-C-Methyl-D-erythritol 2,4-cyclodiphosphate <=> 1-Hydroxy-2-methyl-2-butenyl 4-diphosphate. 2-C-Methyl-D-erythritol 2,4-cyclodiphosphate + 2 Reduced ferredoxin <=> 1-Hydroxy-2-methyl-2-butenyl 4-diphosphate + H2O + 2 Oxidized ferredoxin (R08689, EC 1.17.7.1). Catalysed by (E)-4-hydroxy-3-methylbut-2-enyl-diphosphate synthase: ispG (DK60_1772). Alternatively: 1-Hydroxy-2-methyl-2-butenyl 4-diphosphate + H2O + Oxidized flavodoxin <=> 2-C-Methyl-D-erythritol 2,4-cyclodiphosphate + Reduced flavodoxin (R10859, EC 1.17.7.3). Catalysed by (E)-4-hydroxy-3-methylbut-2-enyl-diphosphate synthase: ispG.
Step 7: 1-Hydroxy-2-methyl-2-butenyl 4-diphosphate <=> Isopentenyl diphosphate. 1-Hydroxy-2-methyl-2-butenyl 4-diphosphate + 2 Reduced ferredoxin + 2 H+ <=> Isopentenyl diphosphate + 2 Oxidized ferredoxin + H2O (R05884, EC 1.17.7.4). Catalysed by 4-hydroxy-3-methylbut-2-en-1-yl diphosphate reductase: ispH (DK60_559).
Step 8: Isopentenyl diphosphate <=> Dimethylallyl diphosphate. Reaction R01123. No gene is listed for this step.

Reaction sequence 13 (genes listed for only part of it):
Step 1: L-Glutamyl-tRNA(Glu) <=> (S)-4-Amino-5-oxopentanoate. Reaction R04109. No gene is listed for this step.
Step 2: (S)-4-Amino-5-oxopentanoate <=> 5-Aminolevulinate. Reaction R02272 (DK60_2161, DK60_2789), as in step 3 of reaction sequence 9.
Step 3: 5-Aminolevulinate <=> Porphobilinogen. Reaction R00036 (hemB), as in step 4 of reaction sequence 9.
Step 4: Porphobilinogen <=> Hydroxymethylbilane. Reaction R00084 (hemC), as in step 5 of reaction sequence 9.
Step 5: Hydroxymethylbilane <=> Uroporphyrinogen III. Reaction R03165 (DK60_1873), as in step 6 of reaction sequence 9.
Step 6: Uroporphyrinogen III <=> Precorrin 2. 2 S-Adenosyl-L-methionine + Uroporphyrinogen III <=> 2 S-Adenosyl-L-homocysteine + Precorrin 2 (R03194, EC 2.1.1.107). Catalysed by uroporphyrin-III C-methyltransferase / precorrin-2 dehydrogenase / sirohydrochlorin ferrochelatase: cobA (DK60_281); uroporphyrin-III C-methyltransferase: cobA (DK60_1336).
Step 7: Precorrin 2 <=> Sirohydrochlorin. Precorrin 2 + NAD+ <=> Sirohydrochlorin + NADH + H+ (R03947, EC 1.3.1.76). Catalysed by uroporphyrin-III C-methyltransferase / precorrin-2 dehydrogenase / sirohydrochlorin ferrochelatase: cobA.
Step 8: Sirohydrochlorin <=> Siroheme. Siroheme + 2 H+ <=> Fe2+ + Sirohydrochlorin (R02864, EC 4.99.1.4). Catalysed by uroporphyrin-III C-methyltransferase / precorrin-2 dehydrogenase / sirohydrochlorin ferrochelatase: cobA.

Reaction sequence 14 (genes listed for only part of it):
Step 1: Chorismate <=> 4-Hydroxybenzoate. Reaction R01302. No gene is listed for this step.
Step 2: 4-Hydroxybenzoate + all-trans-Polyprenyl diphosphate <=> 4-Hydroxy-3-polyprenylbenzoate. all-trans-Polyprenyl diphosphate + 4-Hydroxybenzoate <=> 4-Hydroxy-3-polyprenylbenzoate + Diphosphate (R05000, EC 2.5.1.39). Catalysed by 4-hydroxybenzoate polyprenyltransferase: ubiA (DK60_500).
Step 3: 4-Hydroxy-3-polyprenylbenzoate <=> 2-Polyprenylphenol. 2-Polyprenylphenol + CO2 <=> 4-Hydroxy-3-polyprenylbenzoate (R04985, EC 4.1.1.98). Catalysed by 4-hydroxy-3-polyprenylbenzoate decarboxylase: ubiD (DK60_3160); flavin prenyltransferase: DK60_3161.
Step 4: 2-Polyprenylphenol <=> 2-Polyprenyl-6-hydroxyphenol. 2-Polyprenylphenol + Prephenate + Acceptor <=> 2-Polyprenyl-6-hydroxyphenol + Phenylpyruvate + CO2 + Reduced acceptor (R13439, EC 1.97.1.15). Catalysed by 2-(all-trans-polyprenyl)phenol 6-hydroxylase (prephenate) UbiU: DK60_3158; 2-(all-trans-polyprenyl)phenol 6-hydroxylase (prephenate) UbiV: DK60_3157.
Step 5: 2-Polyprenyl-6-hydroxyphenol <=> 2-Polyprenyl-6-methoxyphenol. 2-Polyprenyl-6-hydroxyphenol + S-Adenosyl-L-methionine <=> 2-Polyprenyl-6-methoxyphenol + S-Adenosyl-L-homocysteine (R08769, EC 2.1.1.222). Catalysed by 2-polyprenyl-6-hydroxyphenyl methylase / 3-demethylubiquinone-9 3-methyltransferase: ubiG (DK60_1862).
Step 6: 2-Polyprenyl-6-methoxyphenol <=> 2-Methoxy-6-all-trans-polyprenyl-1,4-benzoquinol. 2-Polyprenyl-6-methoxyphenol + Prephenate + Acceptor <=> 2-Methoxy-6-all-trans-polyprenyl-1,4-benzoquinol + Phenylpyruvate + CO2 + Reduced acceptor (R13440, EC 1.97.1.15). Catalysed by 2-(all-trans-polyprenyl)phenol 6-hydroxylase (prephenate) UbiU: DK60_3158; 2-(all-trans-polyprenyl)phenol 6-hydroxylase (prephenate) UbiV: DK60_3157.
Step 7: 2-Methoxy-6-all-trans-polyprenyl-1,4-benzoquinol <=> 5-Methoxy-2-methyl-3-(all-trans-polyprenyl)benzene-1,4-diol. S-Adenosyl-L-methionine + 2-Methoxy-6-all-trans-polyprenyl-1,4-benzoquinol <=> S-Adenosyl-L-homocysteine + 5-Methoxy-2-methyl-3-(all-trans-polyprenyl)benzene-1,4-diol (R09737, EC 2.1.1.201). Catalysed by demethylmenaquinone methyltransferase / 2-methoxy-6-polyprenyl-1,4-benzoquinol methylase: DK60_2748.
Step 8: 5-Methoxy-2-methyl-3-(all-trans-polyprenyl)benzene-1,4-diol <=> 3-Demethylubiquinol. 5-Methoxy-2-methyl-3-(all-trans-polyprenyl)benzene-1,4-diol + Prephenate + Acceptor <=> 3-Demethylubiquinol + Phenylpyruvate + CO2 + Reduced acceptor (R13441, EC 1.97.1.15). Catalysed by 2-(all-trans-polyprenyl)phenol 6-hydroxylase (prephenate) UbiU: DK60_3158; 2-(all-trans-polyprenyl)phenol 6-hydroxylase (prephenate) UbiV: DK60_3157.
Step 9: 3-Demethylubiquinol <=> Ubiquinol. S-Adenosyl-L-methionine + 3-Demethylubiquinol <=> S-Adenosyl-L-homocysteine + Ubiquinol (R12657, EC 2.1.1.64). Catalysed by 2-polyprenyl-6-hydroxyphenyl methylase / 3-demethylubiquinone-9 3-methyltransferase: ubiG.

Reaction sequence 15 (genes listed for only part of it):
Step 1: Ammonia <=> L-Glutamine. ATP + L-Glutamate + Ammonia <=> ADP + Orthophosphate + L-Glutamine (R00253, EC 6.3.1.2). Catalysed by glutamine synthetase: glnA (DK60_1057), DK60_2431, DK60_2461.
Step 2: L-Glutamine <=> Carbamoyl phosphate. 2 ATP + L-Glutamine + HCO3- + H2O <=> 2 ADP + Orthophosphate + L-Glutamate + Carbamoyl phosphate (R00575, EC 6.3.5.5). Catalysed by carbamoyl-phosphate synthase large subunit: carB (DK60_1514); carbamoyl-phosphate synthase small subunit: carA (DK60_1510).
Step 3: Carbamoyl phosphate <=> L-Citrulline. Carbamoyl phosphate + L-Ornithine <=> Orthophosphate + L-Citrulline (R01398, EC 2.1.3.3). Catalysed by ornithine carbamoyltransferase: argF (DK60_399).
Step 4: L-Citrulline <=> N-(L-Arginino)succinate. ATP + L-Citrulline + L-Aspartate <=> AMP + Diphosphate + N-(L-Arginino)succinate (R01954, EC 6.3.4.5). Catalysed by argininosuccinate synthase: argG (DK60_183).
Step 5: N-(L-Arginino)succinate <=> L-Arginine. N-(L-Arginino)succinate <=> Fumarate + L-Arginine (R01086, EC 4.3.2.1). Catalysed by argininosuccinate lyase: argH (DK60_1958).
Step 6: L-Arginine <=> CO2 + Ammonia. Reaction R13308. No gene is listed for this step.

Reaction sequence 16:
Step 1: Chorismate <=> Prephenate (R01715, EC 5.4.99.5). Catalysed by chorismate mutase: DK60_1815.
Step 2: Prephenate <=> Phenylpyruvate. Prephenate <=> Phenylpyruvate + H2O + CO2 (R01373, EC 4.2.1.51). Catalysed by prephenate dehydratase: DK60_147.
Step 3: Phenylpyruvate <=> L-Phenylalanine. L-Phenylalanine + 2-Oxoglutarate <=> Phenylpyruvate + L-Glutamate (R00694, EC 2.6.1.1, 2.6.1.9). Catalysed by aspartate aminotransferase: DK60_1519; histidinol-phosphate aminotransferase: hisC, DK60_710.

Reaction sequence 17 (genes listed for only part of it):
Step 1: L-Valine <=> 3-Methyl-2-oxobutanoic acid. Reaction R01214 (DK60_2372), as in step 5 of reaction sequence 1.
Step 2: 3-Methyl-2-oxobutanoic acid <=> 2-Dehydropantoate. 5,10-Methylenetetrahydrofolate + 3-Methyl-2-oxobutanoic acid + H2O <=> Tetrahydrofolate + 2-Dehydropantoate (R01226, EC 2.1.2.11). Catalysed by 3-methyl-2-oxobutanoate hydroxymethyltransferase: panB (DK60_425).
Step 3: 2-Dehydropantoate <=> (R)-Pantoate. Reaction R02472. No gene is listed for this step.
Step 4: New starting compound: L-Aspartate <=> beta-Alanine. Reaction R00489. No gene is listed for this step.
Step 5: (R)-Pantoate + beta-Alanine <=> Pantothenate. ATP + (R)-Pantoate + beta-Alanine <=> AMP + Diphosphate + Pantothenate (R02473, EC 6.3.2.1). Catalysed by pantoate--beta-alanine ligase: panC (DK60_424).

Reaction sequence 18 (genes listed for only part of it):
Step 1: Dimethylallyl diphosphate + Isopentenyl diphosphate <=> Geranyl diphosphate. Dimethylallyl diphosphate + Isopentenyl diphosphate <=> Diphosphate + Geranyl diphosphate (R01658, EC 2.5.1.1). Catalysed by farnesyl diphosphate synthase: ispA (DK60_1771).
Step 2: Geranyl diphosphate + Isopentenyl diphosphate <=> trans,trans-Farnesyl diphosphate. Geranyl diphosphate + Isopentenyl diphosphate <=> Diphosphate + trans,trans-Farnesyl diphosphate (R02003, EC 2.5.1.10). Catalysed by farnesyl diphosphate synthase: ispA.
Step 3: trans,trans-Farnesyl diphosphate + Isopentenyl diphosphate <=> Geranylgeranyl diphosphate. Reaction R02061. No gene is listed for this step.

Further reactions:
* Geranylgeranyl diphosphate <=> Prephytoene diphosphate. 2 Geranylgeranyl diphosphate <=> Diphosphate + Prephytoene diphosphate (R02065, EC 2.5.1.32). Catalysed by 15-cis-phytoene synthase: DK60_951.
* Prephytoene diphosphate <=> 15-cis-Phytoene. Prephytoene diphosphate <=> Diphosphate + 15-cis-Phytoene (R04218, EC 2.5.1.32). Catalysed by 15-cis-phytoene synthase: DK60_951.
* Acetyl-CoA <=> Acetoacetyl-CoA. 2 Acetyl-CoA <=> CoA + Acetoacetyl-CoA (R00238, EC 2.3.1.9). Catalysed by acetyl-CoA C-acetyltransferase: phbA (DK60_1767), DK60_2175, DK60_2489.
* trans-Anhydromevalonate 5-phosphate <=> Isopentenyl phosphate. trans-Anhydromevalonate 5-phosphate <=> Isopentenyl phosphate + CO2 (R12895, EC 4.1.1.126). Catalysed by flavin prenyltransferase: DK60_3161.
* (5S,6S)-6-Amino-5-hydroxycyclohexa-1,3-diene-1-carboxylate <=> (1R,6S)-6-Amino-5-oxocyclohex-2-ene-1-carboxylate (R09707, EC 5.3.3.17). Catalysed by trans-2,3-dihydro-3-hydroxyanthranilate isomerase: DK60_1407.
* Chorismate <=> Isochorismate (R01717, EC 5.4.4.2). Catalysed by isochorismate synthase: DK60_2905, DK60_2906.
* 2-Phosphoglycolate <=> Glycolate. 2-Phosphoglycolate + H2O <=> Glycolate + Orthophosphate (R01334, EC 3.1.3.18). Catalysed by phosphoglycolate phosphatase: DK60_1055, gph (DK60_1061), DK60_387.
* Glycolate + Oxygen <=> Glyoxylate + Hydrogen peroxide (R00475, EC 1.1.3.15). Catalysed by glycolate dehydrogenase FAD-linked subunit: DK60_3054; glycolate dehydrogenase FAD-binding subunit: DK60_3055; glycolate dehydrogenase iron-sulfur subunit: DK60_3056.
* Hydrogen peroxide <=> Oxygen. 2 Hydrogen peroxide <=> Oxygen + 2 H2O (R00009, EC 1.11.1.6). Catalysed by catalase: katA (DK60_2081).
* Glycine <=> L-Serine. 5,10-Methylenetetrahydrofolate + Glycine + H2O <=> Tetrahydrofolate + L-Serine (R00945, EC 2.1.2.1). Catalysed by glycine hydroxymethyltransferase: DK60_829.
* Hydroxypyruvate <=> D-Glycerate. D-Glycerate + NAD+ <=> Hydroxypyruvate + NADH + H+ (R01388, EC 1.1.1.26, 1.1.1.81). Catalysed by glyoxylate reductase: DK60_105; glyoxylate/hydroxypyruvate reductase: DK60_118.
* Hydroxypyruvate <=> D-Glycerate. D-Glycerate + NADP+ <=> Hydroxypyruvate + NADPH + H+ (R01392, EC 1.1.1.79, 1.1.1.81). Catalysed by glyoxylate/hydroxypyruvate reductase: DK60_118.
* Glycine <=> Ammonia. Glycine + Tetrahydrofolate + NAD+ <=> 5,10-Methylenetetrahydrofolate + Ammonia + CO2 + NADH + H+ (R01221, EC 1.4.1.27). Catalysed by glycine cleavage system P protein (glycine dehydrogenase): gcvP (DK60_2424); dihydrolipoyl dehydrogenase: lpdA (DK60_1178), lpdA (DK60_1904), lpdA (DK60_2242); glycine cleavage system T protein (aminomethyltransferase): gcvT (DK60_2426); glycine cleavage system H protein: gcvH (DK60_2425).
* Demethylmenaquinol <=> Menaquinol. Demethylmenaquinol + S-Adenosyl-L-methionine <=> Menaquinol + S-Adenosyl-L-homocysteine (R09736, EC 2.1.1.163). Catalysed by demethylmenaquinone methyltransferase / 2-methoxy-6-polyprenyl-1,4-benzoquinol methylase: DK60_2748.
* 2-Polyprenyl-6-methoxyphenol <=> 2-Methoxy-6-all-trans-polyprenyl-1,4-benzoquinol. 2-Polyprenyl-6-methoxyphenol + Oxygen <=> 2-Methoxy-6-all-trans-polyprenyl-1,4-benzoquinol + H2O (R12658, EC 1.14.13.-). Catalysed by 2-octaprenyl-6-methoxyphenol hydroxylase: DK60_1885, DK60_2284.
* D-Fructose 6-phosphate <=> D-Mannose 6-phosphate. D-Mannose 6-phosphate <=> D-Fructose 6-phosphate (R00772, EC 5.3.1.8). Catalysed by mannose-1-phosphate guanylyltransferase / mannose-6-phosphate isomerase: DK60_2074; mannose-6-phosphate isomerase: DK60_618.
* D-Mannose 6-phosphate <=> D-Mannose 1-phosphate (R01818, EC 5.4.2.8). Catalysed by phosphomannomutase: DK60_2075, DK60_616.
* D-Mannose 1-phosphate <=> GDP-mannose. GTP + D-Mannose 1-phosphate <=> Diphosphate + GDP-mannose (R00885, EC 2.7.7.13). Catalysed by mannose-1-phosphate guanylyltransferase: DK60_617; mannose-1-phosphate guanylyltransferase / mannose-6-phosphate isomerase: DK60_2074.
* Glycine <=> 5-Aminolevulinate. Succinyl-CoA + Glycine <=> 5-Aminolevulinate + CoA + CO2 (R00830, EC 2.3.1.37). Catalysed by 5-aminolevulinate synthase: hemA (DK60_415).
* Anthraniloyl-CoA <=> 2-Methylquinolin-4-ol. Anthraniloyl-CoA + 2 Malonyl-CoA <=> 2-Methylquinolin-4-ol + 3 CO2 + 3 CoA (R12049, EC 2.3.1.-). Catalysed by acyl carrier protein: acpP (DK60_543).
* Indoleglycerol phosphate <=> Indole. Indoleglycerol phosphate <=> Indole + D-Glyceraldehyde 3-phosphate (R02340, EC 4.2.1.20). Catalysed by tryptophan synthase alpha chain: trpA; tryptophan synthase beta chain: trpB.
* L-Methionine <=> S-Adenosyl-L-methionine. Orthophosphate + Diphosphate + S-Adenosyl-L-methionine <=> ATP + L-Methionine + H2O (R00177, EC 2.5.1.6). Catalysed by S-adenosylmethionine synthetase: metK (DK60_87).
* dTDP-glucose <=> dTDP-4-oxo-6-deoxy-D-glucose. dTDP-glucose <=> dTDP-4-oxo-6-deoxy-D-glucose + H2O (R06513, EC 4.2.1.46). Catalysed by dTDP-glucose 4,6-dehydratase: DK60_2544.
* dTDP-4-oxo-6-deoxy-D-glucose <=> dTDP-4-dehydro-beta-L-rhamnose (R06514, EC 5.1.3.13). Catalysed by dTDP-4-dehydrorhamnose 3,5-epimerase: rfbC (DK60_2164).
* L-Arogenate <=> L-Tyrosine. L-Arogenate + NAD+ <=> L-Tyrosine + CO2 + NADH + H+ (R00732, EC 1.3.1.43). Catalysed by cyclohexadieny/prephenate dehydrogenase: DK60_1966.
* L-Arogenate <=> L-Phenylalanine. L-Arogenate <=> L-Phenylalanine + H2O + CO2 (R00691, EC 4.2.1.51). Catalysed by prephenate dehydratase: DK60_147.
* L-Glutamate + L-Cysteine => gamma-L-Glutamyl-L-cysteine. ATP + L-Glutamate + L-Cysteine <=> ADP + Orthophosphate + gamma-L-Glutamyl-L-cysteine (R00894, EC 6.3.2.2). Catalysed by glutamate---cysteine ligase: DK60_2456.
* trans,trans-Farnesyl diphosphate <=> di-trans,poly-cis-Undecaprenyl diphosphate. trans,trans-Farnesyl diphosphate + 8 Isopentenyl diphosphate <=> di-trans,poly-cis-Undecaprenyl diphosphate + 8 Diphosphate (R06447, EC 2.5.1.31). Catalysed by undecaprenyl diphosphate synthase: uppS (DK60_1207).
* trans,trans-Farnesyl diphosphate <=> all-trans-Octaprenyl diphosphate. trans,trans-Farnesyl diphosphate + 5 Isopentenyl diphosphate <=> all-trans-Octaprenyl diphosphate + 5 Diphosphate (R09248, EC 2.5.1.90). Catalysed by octaprenyl-diphosphate synthase: DK60_486.
* Acyl-carrier protein + Malonyl-CoA <=> Malonyl-[acyl-carrier protein]. Malonyl-CoA + Acyl-carrier protein <=> CoA + Malonyl-[acyl-carrier protein] (R01626, EC 2.3.1.39). Catalysed by [acyl-carrier-protein] S-malonyltransferase: fabD (DK60_541).

Name of this pathway: Biosynthesis of secondary metabolites - Brucella canis RM6/66
KEGG pathway bcar01110
Class: Pathway map
